One subsystem of 1720294.6 (emmamglass/ProbioticsAndWomensHealth), a genome-scale metabolic model of Eisenbergiella massiliensis: 10 reactions and 28 genes.
The model file names no subsystems; reactions are grouped by the subsystem or pathway that their identifiers have in BiGG, VMH, KEGG or MetaCyc, so a group may be only a fragment of its pathway.
The model names genes by KEGG entries, such as pswu:SY83_02135. These are probably homologs, not this organism's own genes.

- 2,3-Di-O-acyl-1-O-(6-O-alpha-D-galactosyl-beta-D-galactosyl)-D- glycerol + H2O <=> MGDG + alpha-D-Galactose in the cytosol. Digalactosyl-diacylglycerol galactohydrolase (EC 3.2.1.22), encoded by pswu:SY83_02135 or cew:EKH84_20065 or blau:DQQ01_15745 or anr:Ana3638_24540 or mas:Mahau_1075 or ppsc:EHS13_21410 or cthd:CDO33_10450 or bpro:PMF13cell1_00623 or hvo:HVO_B0343 or anr:Ana3638_17035 or anr:Ana3638_22800.
- Glyceride + H2O <=> Carboxylic acid + H+ + Glycerol in the cytosol. Monoacylglycerol Acylhydrolase (EC 3.1.1.23, 3.1.1.79), encoded by ppru:FDP22_04405 or req:REQ_42200 or prn:BW723_07445 or dmy:X793_00770.
- NADP + Glycerol <=> NADPH + H+ + D-Glyceraldehyde in the cytosol. Aldose reductase (EC 1.1.1.2, 1.1.1.21, 1.1.1.372), encoded by bpro:PMF13cell1_01708.
- D-Glyceraldehyde + H2O + NAD => Glycerate + NADH + 2 H+ in the cytosol. D-Glyceraldehyde:Nad+ Oxidoreductase (EC 1.2.1.3), encoded by blau:DQQ01_10875.
- NAD + Glycerol <=> NADH + H+ + Glycerone in the cytosol. Glycerol:Nad+ 2-Oxidoreductase (EC 1.1.1.6), encoded by rto:RTO_27640.
- ATP + Glycerol <=> ADP + H+ + Glycerol-3-phosphate in the cytosol. ATP:glycerol 3-phosphotransferase (EC 2.7.1.30), encoded by cpy:Cphy_0041 or capr:EQM14_06695.
- Triglyceride + CoA <=> Acyl-CoA + 1,2-Diacyl-sn-glycerol in the cytosol. Acyl-Coa:1,2-Diacyl-Sn-Glycerol O-Acyltransferase (EC 2.3.1.20), encoded by salj:SMD11_0769 or scx:AS200_39305.
- 1,2-Diacyl-sn-glycerol + UDP-glucose <=> Glcbeta1->3acyl2Gro + UDP in the cytosol. UDPglucose:1,2-diacylglycerol 3-D-glucosyltransferase (EC 2.4.1.157, 2.4.1.336), encoded by tnr:Thena_0183 or mpz:Marpi_0366.
- ATP + 1,2-Diacyl-sn-glycerol <=> 1,2-diacyl-sn-glycerol 3-phosphate + ADP + H+ in the cytosol. ATP:1,2-diacylglycerol 3-phosphotransferase (EC 2.7.1.107), encoded by rgn:RGna_08720 or gej:A0V43_01925 or apr:Apre_0330.
- Diglucosyl-diacylglycerol + Phosphatidylglycerol <=> Glycerophosphoglycoglycerolipid + 1,2-Diacyl-sn-glycerol in the cytosol. Phosphatidylglycerol:Membrane-Derived-Oligosaccharide-D-Glucose Glycerophosphotransferase (EC 2.7.8.20), encoded by pdg:BCM40_12345.

Subsystem: Glycerolipid metabolism